Pathway: Exopolysaccharide biosynthesis - Paraburkholderia phytofirmans OLGA172
KEGG pathway buz00543
Organism: Paraburkholderia phytofirmans OLGA172 (Prokaryotes > Bacteria > Betaproteobacteria > Paraburkholderia)
Derived from the reference map by orthology, which does not show that the pathway is active here.
Class: Metabolism > Glycan biosynthesis and metabolism

## Genes
AYM40_33895: hypothetical protein [K16703; EC 2.4.-.-]
AYM40_25240: hypothetical protein [K16710]
AYM40_02910: poly-beta-1,6 N-acetyl-D-glucosamine synthase [K11936; EC 2.4.1.-]
AYM40_13040: serine acetyltransferase [K00640; EC 2.3.1.30]
AYM40_23405: serine acetyltransferase [K00640; EC 2.3.1.30]
AYM40_33890: hypothetical protein [K16568]
